AGORA 1.03 Cloacibacillus evryensis DSM 19522: Purine catabolism
Organism: Cloacibacillus evryensis DSM 19522
11 reactions and 38 genes.

1. 5aizc decarboxylase (5AIZCDC)
   5-amino-1-(5-phospho-D-ribosyl)imidazole-4-carboxylate + H+ -> 5-amino-1-(5-phospho-D-ribosyl)imidazole + CO2  (cytosol)
   Genes: (unknown gene and g.216301.CDS.1266) or g.216301.CDS.1266

2. adenosine hydrolase (ADNUC), EC 3.2.2.1, 3.2.2.7, 3.2.2.8
   Adenosine + H2O -> Adenine + D-ribose  (cytosol)
   Genes: g.216301.CDS.2793 or g.216301.CDS.1663

3. Purine-Nucleoside Phosphorylase (Deoxyadenosine) (PUNP2), EC 2.4.2.1
   2-deoxyadenosine + phosphate <-> 2-Deoxy-D-ribose 1-phosphate + Adenine  (cytosol)
   Genes: g.216301.CDS.1750

4. Purine-Nucleoside Phosphorylase (Deoxyguanosine) (PUNP4), EC 2.4.2.1, 2.4.2.4
   Deoxyguanosine + phosphate <-> 2-Deoxy-D-ribose 1-phosphate + Guanine  (cytosol)
   Genes: g.216301.CDS.1750

5. Purine-Nucleoside Phosphorylase (Deoxyinosine) (PUNP6), EC 2.4.2.1, 2.4.2.4
   Deoxyinosine + phosphate <-> 2-Deoxy-D-ribose 1-phosphate + Hypoxanthine  (cytosol)
   Genes: g.216301.CDS.1750

6. Purine-Nucleoside Phosphorylase (Inosine) (PUNP5), EC 2.4.2.1, 2.4.2.15
   Inosine + phosphate <-> Hypoxanthine + alpha-D-Ribose 1-phosphate  (cytosol)
   Genes: g.216301.CDS.1750

7. Purine-Nucleoside Phosphorylase (Guanosine) (PUNP3), EC 2.4.2.1, 2.4.2.15
   Guanosine + phosphate <-> Guanine + alpha-D-Ribose 1-phosphate  (cytosol)
   Genes: g.216301.CDS.1750

8. allantoinase (ALLTN), EC 3.5.2.5
   Allantoin + H2O -> allantoate + H+  (cytosol)
   Genes: g.216301.CDS.3208 or g.216301.CDS.3226 or g.216301.CDS.2966

9. 5-Nucleotidase (IMP) (NTD11), EC 3.1.3.5, 3.1.3.99
   H2O + IMP -> Inosine + phosphate  (cytosol)

10. xanthine phosphoribosyltransferase (XPPT), EC 2.4.2.22, 2.4.2.8
   5-Phospho-alpha-D-ribose 1-diphosphate + Xanthine -> Diphosphate + Xanthosine 5-phosphate  (cytosol)
   Genes: g.216301.CDS.1579 or g.216301.CDS.187

11. Xanthine:NAD+ Oxidoreductase (r0502)
   H2O + NAD+ + Xanthine -> H+ + NADH + Urate  (cytosol)
   Genes: g.216301.CDS.3188 or ((g.216301.CDS.1235 or g.216301.CDS.2979 or g.216301.CDS.1555 or g.216301.CDS.1404 or g.216301.CDS.678 or g.216301.CDS.1891 or g.216301.CDS.2518 or g.216301.CDS.337 or g.216301.CDS.645 or g.216301.CDS.2993 or g.216301.CDS.2990) and (g.216301.CDS.954 or g.216301.CDS.2409 or g.216301.CDS.995 or g.216301.CDS.3037 or g.216301.CDS.3220 or g.216301.CDS.1856 or g.216301.CDS.38 or g.216301.CDS.1197 or g.216301.CDS.2550 or g.216301.CDS.3198 or g.216301.CDS.745) and (g.216301.CDS.1311 or g.216301.CDS.645 or g.216301.CDS.3000 or g.216301.CDS.595 or g.216301.CDS.3278 or g.216301.CDS.1404 or g.216301.CDS.1725 or g.216301.CDS.2571))

Genes: g.216301.CDS.1266, g.216301.CDS.2793, g.216301.CDS.1663, g.216301.CDS.3208, g.216301.CDS.3226, g.216301.CDS.2966, g.216301.CDS.1750, g.216301.CDS.1579, g.216301.CDS.187, g.216301.CDS.3188, g.216301.CDS.1235, g.216301.CDS.2979, g.216301.CDS.1555, g.216301.CDS.1404, g.216301.CDS.678, g.216301.CDS.1891, g.216301.CDS.2518, g.216301.CDS.337, g.216301.CDS.645, g.216301.CDS.2993, g.216301.CDS.2990, g.216301.CDS.954, g.216301.CDS.2409, g.216301.CDS.995, g.216301.CDS.3037, g.216301.CDS.3220, g.216301.CDS.1856, g.216301.CDS.38, g.216301.CDS.1197, g.216301.CDS.2550, g.216301.CDS.3198, g.216301.CDS.745, g.216301.CDS.1311, g.216301.CDS.3000, g.216301.CDS.595, g.216301.CDS.3278, g.216301.CDS.1725, g.216301.CDS.2571